Propanoate metabolism in uncultured Ruminococcus sp ERR1022393
Subsystem of AGORA2 uncultured Ruminococcus sp ERR1022393, a genome-scale metabolic model of uncultured Ruminococcus sp ERR1022393, version 2.01. It holds 4 reactions and 14 genes.

1. S Propane 1 2 diol dehydratase, EC 4.2.1.28
   (S)-propane-1,2-diol -> H2O + Propanal  (cytosol)
   Genes: uncultured_Ruminococcus_sp_ERR1022393.RAST.CDS.4618 or uncultured_Ruminococcus_sp_ERR1022393.RAST.CDS.4617

2. Acetoacetyl Coenzyme A:Acetate Coa-Transferase, EC 6.2.1.16
   Acetoacetate + ATP + CoA -> Acetoacetyl-CoA + AMP + Diphosphate  (cytosol)
   Genes: uncultured_Ruminococcus_sp_ERR1022393.RAST.CDS.155 or uncultured_Ruminococcus_sp_ERR1022393.RAST.CDS.2675

3. 2-Oxobutanoate formate lyase, EC 2.3.1.54
   2-Oxobutanoate + CoA -> Formate + Propanoyl-CoA  (cytosol)
   Genes: uncultured_Ruminococcus_sp_ERR1022393.RAST.CDS.2215 or uncultured_Ruminococcus_sp_ERR1022393.RAST.CDS.4844 or uncultured_Ruminococcus_sp_ERR1022393.RAST.CDS.5928 or uncultured_Ruminococcus_sp_ERR1022393.RAST.CDS.4170 or uncultured_Ruminococcus_sp_ERR1022393.RAST.CDS.5106 or uncultured_Ruminococcus_sp_ERR1022393.RAST.CDS.985 or uncultured_Ruminococcus_sp_ERR1022393.RAST.CDS.3781 or uncultured_Ruminococcus_sp_ERR1022393.RAST.CDS.1663 or uncultured_Ruminococcus_sp_ERR1022393.RAST.CDS.5926

4. Propionyl-CoA carboxylase, EC 6.4.1.3
   ATP + Bicarbonate + Propanoyl-CoA -> ADP + H+ + (S)-methylmalonyl-CoA(5-) + phosphate  (cytosol)
   Genes: uncultured_Ruminococcus_sp_ERR1022393.RAST.CDS.5228

Genes: uncultured_Ruminococcus_sp_ERR1022393.RAST.CDS.4618, uncultured_Ruminococcus_sp_ERR1022393.RAST.CDS.4617, uncultured_Ruminococcus_sp_ERR1022393.RAST.CDS.155, uncultured_Ruminococcus_sp_ERR1022393.RAST.CDS.2675, uncultured_Ruminococcus_sp_ERR1022393.RAST.CDS.2215, uncultured_Ruminococcus_sp_ERR1022393.RAST.CDS.4844, uncultured_Ruminococcus_sp_ERR1022393.RAST.CDS.5928, uncultured_Ruminococcus_sp_ERR1022393.RAST.CDS.4170, uncultured_Ruminococcus_sp_ERR1022393.RAST.CDS.5106, uncultured_Ruminococcus_sp_ERR1022393.RAST.CDS.985, uncultured_Ruminococcus_sp_ERR1022393.RAST.CDS.3781, uncultured_Ruminococcus_sp_ERR1022393.RAST.CDS.1663, uncultured_Ruminococcus_sp_ERR1022393.RAST.CDS.5926, uncultured_Ruminococcus_sp_ERR1022393.RAST.CDS.5228